Pathway: Sesquiterpenoid and triterpenoid biosynthesis - Rhodopseudomonas sp. P2A-2r
KEGG pathway rhor00909
Organism: Rhodopseudomonas sp. P2A-2r (Prokaryotes > Bacteria > Alphaproteobacteria > Rhodopseudomonas)
Derived from the reference map by orthology, which does not show that the pathway is active here.
Only part of this genome's gene assignments is listed here.
Class: Metabolism > Metabolism of terpenoids and polyketides

## Reactions
* Squalene <=> Diploptene (R07322, EC 5.4.99.17). Catalysed by squalene-hopene/tetraprenyl-beta-curcumene cyclase: shc (ONR75_22870).
* Squalene => Diplopterol. Squalene + H2O <=> Diplopterol (R07323, EC 4.2.1.129). Catalysed by squalene-hopene/tetraprenyl-beta-curcumene cyclase: shc.
